One subsystem of Gut microbiome atlas model msp_1263c, a genome-scale metabolic model of Prevotella sp. UBA641 (metagenomic species pangenome msp_1263c): 16 reactions.
The model file names no subsystems; reactions are grouped by the subsystem or pathway that their identifiers have in BiGG, VMH, KEGG or MetaCyc, so a group may be only a fragment of its pathway.

- 2 NAD + CoA + Mevalonic acid <=> 2 NADH + 2 H+ + HMG-CoA in the cytosol. (R)-Mevalonate:NAD+ oxidoreductase (CoA-acetylating) (EC 1.1.1.88), no gene assigned.
- ATP + 5-phosphomevalonate <=> ADP + 5-diphosphomevalonate in the cytosol. ATP:(R)-5-phosphomevalonate phosphotransferase (EC 2.7.4.2), no gene assigned.
- ATP + 5-diphosphomevalonate => ADP + Phosphate + CO2 + Isopentenyldiphosphate in the cytosol. ATP:(R)-5-diphosphomevalonate carboxy-lyase (dehydrating) (EC 4.1.1.33), no gene assigned.
- Isopentenyldiphosphate <=> DMAPP in the cytosol. Isopentenyl-diphosphate delta3-delta2-isomerase (EC 5.3.3.2), no gene assigned.
- Isopentenyldiphosphate + DMAPP => PPi + Geranyldiphosphate in the cytosol. Dimethylallyl-diphosphate:isopentenyl-diphosphate (EC 2.5.1.1, 2.5.1.10, 2.5.1.29), no gene assigned.
- Isopentenyldiphosphate + Geranyldiphosphate => PPi + Farnesyldiphosphate in the cytosol. Geranyl-diphosphate:isopentenyl-diphosphate geranyltrans-transferase (EC 2.5.1.1, 2.5.1.10, 2.5.1.29), no gene assigned.
- Isopentenyldiphosphate + Farnesyldiphosphate => PPi + Geranylgeranyl diphosphate in the cytosol. trans,trans-Farnesyl-diphosphate:isopentenyl-diphosphate (EC 2.5.1.29), no gene assigned.
- 3 Isopentenyldiphosphate + Farnesyldiphosphate => 3 PPi + all-trans-Hexaprenyl diphosphate in the cytosol. Hexaprenyl-pyrophosphate-synthase (EC 2.5.1.83), no gene assigned.
- 7 Isopentenyldiphosphate + trans,trans,cis-Geranylgeranyl diphosphate => 7 PPi + Bactoprenyl diphosphate in the cytosol. di-trans,poly-cis-Decaprenyl-diphosphate:isopentenyl-diphosphate (EC 2.5.1.31), no gene assigned.
- CTP + 2-C-methyl-D-erythritol4-phosphate <=> PPi + 4--cytidine5-diphospho-2-C-methyl-D-erythritol in the cytosol. CTP: 2-C-Methyl-D-erythritol 4-phosphate cytidylyltransferase (EC 2.7.7.60), no gene assigned.
- ATP + 4--cytidine5-diphospho-2-C-methyl-D-erythritol <=> ADP + 2-phospho-4--cytidine5-diphospho-2-C-methyl-D-erythritol in the cytosol. ATP: 4-(Cytidine 5'-diphospho)-2-C-methyl-D-erythritol (EC 2.7.1.148), no gene assigned.
- CMP + 2-C-methyl-D-erythritol2-4-cyclodiphosphate => 2-phospho-4--cytidine5-diphospho-2-C-methyl-D-erythritol in the cytosol. 2-Phospho-4-(cytidine 5'-diphospho)-2-C-methyl-D-erythritol (EC 4.6.1.12), no gene assigned.
- NADP + 2-C-methyl-D-erythritol4-phosphate <=> NADPH + H+ + 1-deoxy-D-xylulose5-phosphate in the cytosol. 1-Deoxy-D-xylulose-5-phosphate isomeroreductase (EC 1.1.1.267), no gene assigned.
- 2-C-methyl-D-erythritol2-4-cyclodiphosphate + 2 Reducedferredoxin <=> H2O + 1-Hydroxy-2-methyl-2-butenyl 4-diphosphate + 2 Oxidizedferredoxin in the cytosol. (E)-4-hydroxy-3-methylbut-2-en-1-yl-diphosphate:oxidized ferredoxinoxidoreductase (hydrating) (EC 1.17.7.1), no gene assigned.
- NADPH + H+ + 1-Hydroxy-2-methyl-2-butenyl 4-diphosphate => H2O + NADP + Isopentenyldiphosphate in the cytosol. isopentenyl-diphosphate:NAD(P)+ oxidoreductase (EC 1.17.1.2), no gene assigned.
- NADH + H+ + 1-Hydroxy-2-methyl-2-butenyl 4-diphosphate => H2O + NAD + DMAPP in the cytosol. 1-hydroxy-2-methyl-2-(E)-butenyl 4-diphosphate reductase (dmpp) (EC 1.17.1.2), no gene assigned.

Subsystem: Terpenoid backbone biosynthesis